A KEGG organism pathway
Organism: Brachyspira murdochii (Prokaryotes > Bacteria > Spirochaetota > Brachyspira) (part 4 of 5)
Genes are placed on KEGG's reference pathway by orthology. The organism may not use every step.

[Further reactions]
* Prephenate <=> Phenylpyruvate. Prephenate <=> Phenylpyruvate + H2O + CO2 (R01373, EC 4.2.1.51). Catalysed by chorismate mutase / prephenate dehydratase: Bmur_0793.
* Phenylpyruvate <=> L-Phenylalanine. L-Phenylalanine + 2-Oxoglutarate <=> Phenylpyruvate + L-Glutamate (R00694, EC 2.6.1.1, 2.6.1.9). Catalysed by aspartate aminotransferase: Bmur_0519, Bmur_2610; histidinol-phosphate aminotransferase: Bmur_1615, Bmur_1623.
* alpha-D-Glucose 6-phosphate <=> D-Glucose 1-phosphate. D-Glucose 1-phosphate <=> alpha-D-Glucose 6-phosphate (R00959, EC 5.4.2.2). Catalysed by phosphoglucomutase: Bmur_2071.
* Phosphatidate <=> CDP-diacylglycerol. CTP + Phosphatidate <=> Diphosphate + CDP-diacylglycerol (R01799, EC 2.7.7.41). Catalysed by phosphatidate cytidylyltransferase: Bmur_2591.
* L-Arogenate <=> L-Phenylalanine. L-Arogenate <=> L-Phenylalanine + H2O + CO2 (R00691, EC 4.2.1.51). Catalysed by chorismate mutase / prephenate dehydratase: Bmur_0793.
* UDP-N-acetyl-alpha-D-glucosamine <=> UDP-N-acetyl-D-mannosamine (R00420, EC 5.1.3.14). Catalysed by UDP-N-acetylglucosamine 2-epimerase (non-hydrolysing): Bmur_0134.
* Hexadecanoic acid <=> Palmitoyl-CoA. ATP + Hexadecanoic acid + CoA <=> AMP + Palmitoyl-CoA + Diphosphate (R01280, EC 6.2.1.3). Catalysed by long-chain-fatty-acid---CoA ligase: Bmur_0054, Bmur_1205.
* Ubiquinone + NADH + H+ => Ubiquinol + NAD+. Ubiquinone + NADH + H+ + 4 H+ <=> Ubiquinol + NAD+ + 4 H+ (R11945, EC 7.1.1.2). Catalysed by NADH-quinone oxidoreductase subunit E: Bmur_2161; NADH-quinone oxidoreductase subunit F: Bmur_1128; NADH-quinone oxidoreductase subunit G: Bmur_1129, Bmur_2159.
* D-Ribose 5-phosphate <=> 5-Phospho-alpha-D-ribose 1-diphosphate. ATP + D-Ribose 5-phosphate <=> AMP + 5-Phospho-alpha-D-ribose 1-diphosphate (R01049, EC 2.7.6.1). Catalysed by ribose-phosphate pyrophosphokinase: Bmur_0773.
* Malonyl-[acyl-carrier protein] + Hexadecanoyl-[acp] <=> 3-Oxostearoyl-[acp]. Hexadecanoyl-[acp] + Malonyl-[acyl-carrier protein] <=> 3-Oxostearoyl-[acp] + Acyl-carrier protein + CO2 (R07762, EC 2.3.1.179, 2.3.1.41). Catalysed by 3-oxoacyl-[acyl-carrier-protein] synthase I: Bmur_0431; 3-oxoacyl-[acyl-carrier-protein] synthase II: Bmur_2665.
* 3-Oxostearoyl-[acp] <=> (3R)-3-Hydroxyoctadecanoyl-[acyl-carrier protein]. 3-Oxostearoyl-[acp] + NADPH + H+ <=> (3R)-3-Hydroxyoctadecanoyl-[acyl-carrier protein] + NADP+ (R07763, EC 1.1.1.100). Catalysed by 3-oxoacyl-[acyl-carrier protein] reductase: Bmur_0429, Bmur_2667.
* (3R)-3-Hydroxyoctadecanoyl-[acyl-carrier protein] <=> (2E)-Octadecenoyl-[acp]. (3R)-3-Hydroxyoctadecanoyl-[acyl-carrier protein] <=> (2E)-Octadecenoyl-[acp] + H2O (R07764, EC 2.3.1.-, 4.2.1.-). Catalysed by 3-hydroxyacyl-[acyl-carrier-protein] dehydratase: Bmur_1106.
* Retinol <=> Retinal. Retinol + NAD+ <=> Retinal + NADH + H+ (R02124, EC 1.1.1.1). Catalysed by alcohol dehydrogenase: Bmur_1381.
* CoA <=> Acyl-carrier protein. CoA + Apo-[acyl-carrier protein] <=> Adenosine 3',5'-bisphosphate + Acyl-carrier protein (R01625, EC 2.7.8.-). Catalysed by 4'-phosphopantetheinyl transferase: Bmur_0836.
* Pantetheine 4'-phosphate <=> Dephospho-CoA. Dephospho-CoA + H2O <=> Pantetheine 4'-phosphate + AMP (R03036, EC 3.6.1.9). Catalysed by nucleoside triphosphate diphosphatase: Bmur_1000.
* Acetoacetyl-CoA <=> (S)-3-Hydroxybutanoyl-CoA. (S)-3-Hydroxybutanoyl-CoA + NADP+ <=> Acetoacetyl-CoA + NADPH + H+ (R01976, EC 1.1.1.157). Catalysed by 3-hydroxybutyryl-CoA dehydrogenase: Bmur_0223.
* Crotonoyl-CoA <=> Butanoyl-CoA. Butanoyl-CoA + NAD+ <=> Crotonoyl-CoA + NADH + H+ (R01171, EC 1.3.1.44). Catalysed by enoyl-[acyl-carrier protein] reductase / trans-2-enoyl-CoA reductase (NAD+): Bmur_1267.
* Propanoyl-CoA <=> Propanoyl phosphate. Propanoyl-CoA + Orthophosphate <=> Propanoyl phosphate + CoA (R00921, EC 2.3.1.8). Catalysed by phosphate acetyltransferase: Bmur_0414.
* L-Glutamate <=> L-Glutamine. L-Glutamine + H2O <=> L-Glutamate + Ammonia (R00256, EC 6.3.5.5). Catalysed by carbamoyl-phosphate synthase large subunit: Bmur_2484; carbamoyl-phosphate synthase small subunit: Bmur_2483.
* L-Glutamate <=> D-Glutamate (R00260, EC 5.1.1.3). Catalysed by glutamate racemase: Bmur_0061.
* 2-Oxoglutarate <=> L-Glutamate. 2 L-Glutamate + NADP+ <=> L-Glutamine + 2-Oxoglutarate + NADPH + H+ (R00114, EC 1.4.1.13). Catalysed by glutamate synthase (NADPH) small chain: Bmur_0820.
* (4R)-4-Hydroxy-2-oxoglutarate <=> L-erythro-4-Hydroxyglutamate. L-erythro-4-Hydroxyglutamate + 2-Oxoglutarate <=> (4R)-4-Hydroxy-2-oxoglutarate + L-Glutamate (R05052, EC 2.6.1.1). Catalysed by aspartate aminotransferase: Bmur_0519, Bmur_2610.
* Pyridoxine <=> Pyridoxine phosphate. ATP + Pyridoxine <=> ADP + Pyridoxine phosphate (R01909, EC 2.7.1.35). Catalysed by pyridoxine kinase: Bmur_2757.
* Glycine <=> L-Threonine. L-Threonine <=> Glycine + Acetaldehyde (R00751, EC 4.1.2.48). Catalysed by threonine aldolase: Bmur_0380.
* Ammonia <=> Hydroxylamine. Ammonia + NAD+ + H2O <=> Hydroxylamine + NADH + H+ (R00143, EC 1.7.99.1). Catalysed by hydroxylamine reductase: Bmur_1599.
* Ammonia <=> Carbamoyl phosphate. ATP + Ammonia + HCO3- <=> ADP + Carbamoyl phosphate + H2O (R00150, EC 2.7.2.2). Catalysed by carbamate kinase: Bmur_2650.
* Acetaldehyde <=> Acetate. Acetaldehyde + NAD+ + H2O <=> Acetate + NADH + H+ (R00710, EC 1.2.1.3). Catalysed by aldehyde dehydrogenase (NAD+): Bmur_2688.
* alpha-D-Ribose 1,2-cyclic phosphate 5-phosphate <=> D-Ribose 1,5-bisphosphate. alpha-D-Ribose 1,2-cyclic phosphate 5-phosphate + H2O <=> D-Ribose 1,5-bisphosphate (R10205, EC 3.1.4.55). Catalysed by phosphoribosyl 1,2-cyclic phosphate phosphodiesterase: Bmur_2496.
* (S)-Lactate <=> Lactoyl-CoA. Lactoyl-CoA + Propanoate <=> (S)-Lactate + Propanoyl-CoA (R01449, EC 2.8.3.1). Catalysed by propionate CoA-transferase: Bmur_1547.
* Acetyl phosphate <=> Acetate. Acetyl phosphate + H2O <=> Acetate + Orthophosphate (R00317, EC 3.6.1.7). Catalysed by acylphosphatase: Bmur_2009.
* Pyruvate <=> (S)-Lactate. (S)-Lactate + NAD+ <=> Pyruvate + NADH + H+ (R00703, EC 1.1.1.27). Catalysed by L-lactate dehydrogenase: Bmur_1505.
* Pyruvate <=> L-Cysteine. L-Cysteine + H2O <=> Hydrogen sulfide + Pyruvate + Ammonia (R00782, EC 4.4.1.13). Catalysed by cysteine-S-conjugate beta-lyase: Bmur_0264.
* L-Cystine <=> Thiocysteine. L-Cystine + H2O <=> Pyruvate + Ammonia + Thiocysteine (R02408, EC 4.4.1.13). Catalysed by cysteine-S-conjugate beta-lyase: Bmur_0264.
* L-Cysteate <=> 3-Sulfopyruvate. L-Cysteate + 2-Oxoglutarate <=> 3-Sulfopyruvate + L-Glutamate (R02433, EC 2.6.1.1). Catalysed by aspartate aminotransferase: Bmur_0519, Bmur_2610.
* D-Alanine <=> D-Alanyl-D-alanine. ATP + 2 D-Alanine <=> ADP + Orthophosphate + D-Alanyl-D-alanine (R01150, EC 6.3.2.4). Catalysed by D-alanine-D-alanine ligase: Bmur_1208.
* 3-Sulfinylpyruvate <=> 3-Sulfino-L-alanine. 3-Sulfino-L-alanine + 2-Oxoglutarate <=> 3-Sulfinylpyruvate + L-Glutamate (R02619, EC 2.6.1.1). Catalysed by aspartate aminotransferase: Bmur_0519, Bmur_2610.
* L-Cysteine + [Enzyme]-cysteine <=> [Enzyme]-S-sulfanylcysteine. [Enzyme]-cysteine + L-Cysteine <=> [Enzyme]-S-sulfanylcysteine + L-Alanine (R07460, EC 2.8.1.7). Catalysed by cysteine desulfurase: Bmur_0688.
* Mercaptopyruvate <=> L-Cysteine. L-Cysteine + 2-Oxoglutarate <=> Mercaptopyruvate + Glutamate (R00896, EC 2.6.1.1). Catalysed by aspartate aminotransferase: Bmur_0519, Bmur_2610.
* Phosphoenolpyruvate <=> Pyruvate. Nucleoside triphosphate + Pyruvate <=> NDP + Phosphoenolpyruvate (R02320, EC 2.7.1.40). Catalysed by pyruvate kinase: Bmur_0462.
* Oxaloacetate <=> Pyruvate. Oxaloacetate + 2 Sodium cation <=> Pyruvate + CO2 + 2 Sodium cation (R12212, EC 7.2.4.2). Catalysed by oxaloacetate decarboxylase (Na+ extruding) subunit gamma: Bmur_0062; carboxybiotin decarboxylase: Bmur_0064, Bmur_1756.
* Glyoxylate <=> Glycolate. Glycolate + NAD+ <=> Glyoxylate + NADH + H+ (R00717, EC 1.1.1.29). Catalysed by glycerate dehydrogenase: Bmur_1725.
* trans,trans-Farnesyl diphosphate <=> Squalene. 2 trans,trans-Farnesyl diphosphate + NADPH + H+ <=> Squalene + 2 Diphosphate + NADP+ (R06223, EC 2.5.1.21). Catalysed by farnesyl-diphosphate farnesyltransferase: Bmur_0892.
* 2-Methylpropanoyl-CoA <=> 2-Methylprop-2-enoyl-CoA. 2-Methylpropanoyl-CoA + Acceptor <=> 2-Methylprop-2-enoyl-CoA + Reduced acceptor (R02661, EC 1.3.8.1). Catalysed by butyryl-CoA dehydrogenase: Bmur_1546.
* (S)-Methylmalonate semialdehyde <=> Methylmalonate. (S)-Methylmalonate semialdehyde + NAD+ + H2O <=> Methylmalonate + NADH + H+ (R03869, EC 1.2.1.3). Catalysed by aldehyde dehydrogenase (NAD+): Bmur_2688.
* Mandelonitrile <=> Prunasin. Prunasin + H2O <=> Mandelonitrile + D-Glucose (R02558, EC 3.2.1.21). Catalysed by beta-glucosidase: Bmur_0251.
* Prunasin <=> Amygdalin. Prunasin + D-Glucose <=> Amygdalin + H2O (R02985, EC 3.2.1.21). Catalysed by beta-glucosidase: Bmur_0251.
* Quercetin <=> Isoquercitrin. Isoquercitrin + H2O <=> Quercetin + beta-D-Glucose (R13065, EC 3.2.1.21). Catalysed by beta-glucosidase: Bmur_0251.
* Taxifolin <=> Quercetin. Quercetin <=> Taxifolin (R13067). Catalysed by flavone/flavonol reductase: Bmur_2158.
* GTP <=> GMP. GTP + H2O <=> GMP + Diphosphate (R00426, EC 3.6.1.9). Catalysed by nucleoside triphosphate diphosphatase: Bmur_1000.
* GDP <=> GTP. GTP + Pyruvate <=> GDP + Phosphoenolpyruvate (R00430, EC 2.7.1.40). Catalysed by pyruvate kinase: Bmur_0462.
* GTP <=> 3',5'-Cyclic GMP. GTP <=> 3',5'-Cyclic GMP + Diphosphate (R00434, EC 4.6.1.1). Catalysed by adenylate cyclase, class 2: Bmur_1071.
* Guanine <=> GMP. GMP + Diphosphate <=> Guanine + 5-Phospho-alpha-D-ribose 1-diphosphate (R01229, EC 2.4.2.8). Catalysed by hypoxanthine phosphoribosyltransferase: Bmur_1543.
* Xanthine <=> Xanthosine 5'-phosphate. Xanthosine 5'-phosphate + Diphosphate <=> Xanthine + 5-Phospho-alpha-D-ribose 1-diphosphate (R02142, EC 2.4.2.8). Catalysed by hypoxanthine phosphoribosyltransferase: Bmur_1543.
* Xanthosine 5'-phosphate <=> Xanthosine. Xanthosine 5'-phosphate + H2O <=> Xanthosine + Orthophosphate (R02719, EC 3.1.3.5). Catalysed by 5'-nucleotidase: Bmur_0572; 5'-nucleotidase / UDP-sugar diphosphatase: Bmur_0581, Bmur_0998.
* Xanthosine <=> Xanthine. Xanthosine + Orthophosphate <=> Xanthine + alpha-D-Ribose 1-phosphate (R02297, EC 2.4.2.1). Catalysed by purine-nucleoside phosphorylase: Bmur_0295.
* dGTP <=> dGMP. dGTP + H2O <=> dGMP + Diphosphate (R01855, EC 3.6.1.-). Catalysed by XTP/dITP diphosphohydrolase: Bmur_2228.
* dGTP <=> Deoxyguanosine. dGTP + H2O <=> Deoxyguanosine + Triphosphate (R01856, EC 3.1.5.1). Catalysed by dGTPase: Bmur_0812.
* Deoxyguanosine <=> dGMP. dGMP + H2O <=> Deoxyguanosine + Orthophosphate (R01968, EC 3.1.3.5). Catalysed by 5'-nucleotidase: Bmur_0572; 5'-nucleotidase / UDP-sugar diphosphatase: Bmur_0581, Bmur_0998.
* Deoxyguanosine <=> Guanine. Deoxyguanosine + Orthophosphate <=> Guanine + 2-Deoxy-D-ribose 1-phosphate (R01969, EC 2.4.2.1). Catalysed by purine-nucleoside phosphorylase: Bmur_0295.
* Dihydrofolate <=> Folate. Dihydrofolate + NAD+ <=> Folate + NADH + H+ (R02235, EC 1.5.1.3). Catalysed by dihydrofolate reductase: Bmur_0164.
* Folate <=> Tetrahydrofolate. Tetrahydrofolate + 2 NAD+ <=> Folate + 2 NADH + 2 H+ (R00937, EC 1.5.1.3). Catalysed by dihydrofolate reductase: Bmur_0164.
* Folinic acid <=> 5,10-Methenyltetrahydrofolate. ATP + Folinic acid + H+ <=> ADP + Orthophosphate + 5,10-Methenyltetrahydrofolate (R02301, EC 6.3.3.2). Catalysed by 5-formyltetrahydrofolate cyclo-ligase: Bmur_2075.
* Tetrahydrofolate <=> 10-Formyltetrahydrofolate. L-Methionyl-tRNA + 10-Formyltetrahydrofolate <=> Tetrahydrofolate + N-Formylmethionyl-tRNA (R03940, EC 2.1.2.9). Catalysed by methionyl-tRNA formyltransferase: Bmur_0392.
* Tetrahydrofolate <=> 5,10-Methenyltetrahydrofolate. 5'-Phosphoribosylglycinamide + 5,10-Methenyltetrahydrofolate + H2O <=> 5'-Phosphoribosyl-N-formylglycinamide + Tetrahydrofolate (R04326, EC 2.1.2.2). Catalysed by phosphoribosylglycinamide formyltransferase 1: Bmur_1032.
* Folate <=> Tetrahydrofolate. Tetrahydrofolate + 2 NADP+ <=> Folate + 2 NADPH + 2 H+ (R00940, EC 1.5.1.3). Catalysed by dihydrofolate reductase: Bmur_0164.
* Dihydrofolate <=> Folate. Dihydrofolate + NADP+ <=> Folate + NADPH + H+ (R02236, EC 1.5.1.3). Catalysed by dihydrofolate reductase: Bmur_0164.
* L-Methionine <=> Methanethiol. O-Acetyl-L-homoserine + Methanethiol <=> L-Methionine + Acetate (R00651, EC 2.5.1.49). Catalysed by O-acetylhomoserine (thiol)-lyase: Bmur_2097.
* Thiosulfate <=> Sulfite. Thiosulfate + Cyanide ion <=> Sulfite + Thiocyanate (R01931, EC 2.8.1.1). Catalysed by thiosulfate sulfurtransferase: Bmur_2615.
* Adenosine <=> Adenine. Adenosine + Orthophosphate <=> Adenine + alpha-D-Ribose 1-phosphate (R01561, EC 2.4.2.1). Catalysed by purine-nucleoside phosphorylase: Bmur_0295; purine-nucleoside/S-methyl-5'-thioadenosine phosphorylase / adenosine deaminase: Bmur_2224.
* AMP <=> Adenine. AMP + Diphosphate <=> Adenine + 5-Phospho-alpha-D-ribose 1-diphosphate (R00190, EC 2.4.2.7). Catalysed by adenine phosphoribosyltransferase: Bmur_1596.
* ATP <=> AMP. ATP + H2O <=> AMP + Diphosphate (R00087, EC 3.6.1.9). Catalysed by nucleoside triphosphate diphosphatase: Bmur_1000.
* ATP <=> 3',5'-Cyclic AMP. ATP <=> 3',5'-Cyclic AMP + Diphosphate (R00089, EC 4.6.1.1). Catalysed by adenylate cyclase, class 2: Bmur_1071.
* dATP <=> dADP. dATP + Pyruvate <=> dADP + Phosphoenolpyruvate (R01138, EC 2.7.1.40). Catalysed by pyruvate kinase: Bmur_0462.
* dADP <=> dAMP. ATP + dAMP <=> ADP + dADP (R01547, EC 2.7.4.3). Catalysed by adenylate kinase: Bmur_0521.
* dAMP <=> Deoxyadenosine. dAMP + H2O <=> Deoxyadenosine + Orthophosphate (R02088, EC 3.1.3.5). Catalysed by 5'-nucleotidase: Bmur_0572; 5'-nucleotidase / UDP-sugar diphosphatase: Bmur_0581, Bmur_0998.
* Deoxyadenosine <=> Adenine. Deoxyadenosine + Orthophosphate <=> Adenine + 2-Deoxy-D-ribose 1-phosphate (R02557, EC 2.4.2.1). Catalysed by purine-nucleoside phosphorylase: Bmur_0295.
* Hydrogen sulfide <=> Sulfur. Hydrogen sulfide + NAD+ <=> Sulfur + NADH + H+ (R10419, EC 1.8.1.18). Catalysed by CoA-dependent NAD(P)H sulfur oxidoreductase: Bmur_1346.
* Hydrogen sulfide <=> Sulfur. Hydrogen sulfide + NADP+ <=> Sulfur + NADPH + H+ (R10438, EC 1.8.1.18). Catalysed by CoA-dependent NAD(P)H sulfur oxidoreductase: Bmur_1346.
* 1-(5'-Phosphoribosyl)-5-amino-4-imidazolecarboxamide <=> 5-Amino-4-imidazolecarboxyamide. 1-(5'-Phosphoribosyl)-5-amino-4-imidazolecarboxamide + Diphosphate <=> 5-Amino-4-imidazolecarboxyamide + 5-Phospho-alpha-D-ribose 1-diphosphate (R04378, EC 2.4.2.7). Catalysed by adenine phosphoribosyltransferase: Bmur_1596.
* Hypoxanthine <=> Adenine. Adenine + H2O <=> Hypoxanthine + Ammonia (R01244, EC 3.5.4.2). Catalysed by adenine deaminase: Bmur_1216.
* Hypoxanthine <=> Deoxyinosine. Deoxyinosine + Orthophosphate <=> Hypoxanthine + 2-Deoxy-D-ribose 1-phosphate (R02748, EC 2.4.2.1). Catalysed by purine-nucleoside phosphorylase: Bmur_0295.
* IMP <=> Hypoxanthine. IMP + Diphosphate <=> Hypoxanthine + 5-Phospho-alpha-D-ribose 1-diphosphate (R01132, EC 2.4.2.8). Catalysed by hypoxanthine phosphoribosyltransferase: Bmur_1543.
* Dimethylallyl diphosphate <=> tRNA containing 6-isopentenyladenosine. Dimethylallyl diphosphate + tRNA adenine <=> Diphosphate + tRNA containing 6-isopentenyladenosine (R01122, EC 2.5.1.75). Catalysed by tRNA dimethylallyltransferase: Bmur_2535.
* 2-Oxobutanoate <=> Propanoyl-CoA. 2 Oxidized ferredoxin + 2-Oxobutanoate + CoA <=> 2 Reduced ferredoxin + Propanoyl-CoA + CO2 + 2 H+ (R01199, EC 1.2.7.1). Catalysed by pyruvate ferredoxin oxidoreductase alpha subunit: Bmur_1768; pyruvate ferredoxin oxidoreductase gamma subunit: Bmur_1769.
* D-Fructose <=> D-Fructose 6-phosphate. ATP + D-Fructose <=> ADP + D-Fructose 6-phosphate (R00760, EC 2.7.1.4). Catalysed by fructokinase: Bmur_0018.
* D-Fructose 1-phosphate <=> Glycerone phosphate. D-Fructose 1-phosphate <=> Glycerone phosphate + D-Glyceraldehyde (R02568, EC 4.1.2.13). Catalysed by fructose-bisphosphate aldolase, class II: Bmur_2822.
* D-Fructose 1-phosphate <=> D-Fructose 1,6-bisphosphate. ATP + D-Fructose 1-phosphate <=> ADP + D-Fructose 1,6-bisphosphate (R13203, EC 2.7.1.56). Catalysed by 1-phosphofructokinase: Bmur_0589, Bmur_1776.
* D-Mannose <=> D-Mannose 6-phosphate. Protein N(pi)-phospho-L-histidine + D-Mannose <=> Protein histidine + D-Mannose 6-phosphate (R02630, EC 2.7.1.191). Catalysed by mannose PTS system EIIA component: Bmur_1272.
* D-Fructose <=> D-Fructose 1-phosphate. Protein N(pi)-phospho-L-histidine + D-Fructose <=> Protein histidine + D-Fructose 1-phosphate (R03232, EC 2.7.1.202). Catalysed by fructose PTS system EIIBC or EIIC component: Bmur_0588.
* alpha-D-Glucose <=> beta-D-Glucose (R01602, EC 5.1.3.3). Catalysed by aldose 1-epimerase: Bmur_0348, Bmur_2051.
* beta-D-Glucose <=> beta-D-Glucose 6-phosphate. ATP + beta-D-Glucose <=> ADP + beta-D-Glucose 6-phosphate (R01600, EC 2.7.1.2). Catalysed by glucokinase: Bmur_2714.
* alpha-D-Glucose 6-phosphate <=> alpha-D-Glucose. Protein N(pi)-phospho-L-histidine + D-Glucose <=> Protein histidine + alpha-D-Glucose 6-phosphate (R02738, EC 2.7.1.199). Catalysed by glucose PTS system EIICBA or EIICB component: Bmur_2105.
* CTP <=> CMP. CTP + H2O <=> CMP + Diphosphate (R00515, EC 3.6.1.9). Catalysed by nucleoside triphosphate diphosphatase: Bmur_1000.
* CMP <=> Cytidine. CMP + H2O <=> Cytidine + Orthophosphate (R00511, EC 3.1.3.5). Catalysed by 5'-nucleotidase: Bmur_0572; 5'-nucleotidase / UDP-sugar diphosphatase: Bmur_0581, Bmur_0998.
* Uridine <=> Uracil. Uridine + H2O <=> Uracil + D-Ribose (R01080, EC 3.2.2.8). Catalysed by ribosylpyrimidine nucleosidase: Bmur_2117.
* Uracil <=> Pseudouridine 5'-phosphate. Uracil + D-Ribose 5-phosphate <=> Pseudouridine 5'-phosphate + H2O (R01055, EC 4.2.1.70). Catalysed by pseudouridylate synthase: Bmur_0662.
* Cytidine <=> Cytosine. Cytidine + H2O <=> Cytosine + D-Ribose (R02137, EC 3.2.2.8). Catalysed by ribosylpyrimidine nucleosidase: Bmur_2117.
* CDP <=> CMP. ATP + CMP <=> ADP + CDP (R00512, EC 2.7.4.25). Catalysed by CMP/dCMP kinase: Bmur_0695.
* dCTP <=> dUTP. dCTP + H2O <=> dUTP + Ammonia (R02325, EC 3.5.4.13). Catalysed by dCTP deaminase: Bmur_2241.
* dUDP <=> dUMP. ATP + dUMP <=> ADP + dUDP (R02098, EC 2.7.4.9). Catalysed by dTMP kinase: Bmur_1788.
* Glutaconyl-1-CoA <=> Crotonoyl-CoA. Glutaconyl-1-CoA <=> Crotonoyl-CoA + CO2 (R03028, EC 1.3.8.6, 7.2.4.5). Catalysed by carboxybiotin decarboxylase: Bmur_0064, Bmur_1756.
* D-Serine <=> Pyruvate. D-Serine <=> Pyruvate + Ammonia (R00221, EC 4.3.1.18). Catalysed by D-serine dehydratase: Bmur_0789.
* L-Serine <=> Dehydroalanine. L-Serine <=> Dehydroalanine + H2O (R00590, EC 4.3.1.17). Catalysed by L-serine dehydratase: Bmur_2064, Bmur_2065.
* L-Serine <=> 5,10-Methylenetetrahydromethanopterin. L-Serine + 5,6,7,8-Tetrahydromethanopterin <=> 5,10-Methylenetetrahydromethanopterin + Glycine + H2O (R09099, EC 2.1.2.1). Catalysed by glycine hydroxymethyltransferase: Bmur_2311.
* N-Acetyl-D-glucosamine <=> N-Acetyl-D-mannosamine (R01207, EC 5.1.3.8). Catalysed by N-acylglucosamine 2-epimerase: Bmur_1366.
* Chitobiose <=> N-Acetyl-D-glucosamine. Chitobiose + H2O <=> 2 N-Acetyl-D-glucosamine (R00022, EC 3.2.1.52). Catalysed by beta-N-acetylhexosaminidase: Bmur_2566, Bmur_2567.
* Hydroxyproline <=> L-1-Pyrroline-3-hydroxy-5-carboxylate. Hydroxyproline + NAD+ <=> L-1-Pyrroline-3-hydroxy-5-carboxylate + NADH + H+ (R03291, EC 1.5.1.2). Catalysed by pyrroline-5-carboxylate reductase: Bmur_0459.
* Hydroxyproline <=> L-1-Pyrroline-3-hydroxy-5-carboxylate. Hydroxyproline + NADP+ <=> L-1-Pyrroline-3-hydroxy-5-carboxylate + NADPH + H+ (R03293, EC 1.5.1.2). Catalysed by pyrroline-5-carboxylate reductase: Bmur_0459.
* alpha-D-Ribose 1-phosphate <=> D-Ribose 5-phosphate (R01057, EC 5.4.2.2, 5.4.2.7). Catalysed by phosphoglucomutase: Bmur_2071; phosphopentomutase: Bmur_2314.
* UMP <=> UTP. UTP + H2O <=> UMP + Diphosphate (R00662, EC 3.6.1.9). Catalysed by nucleoside triphosphate diphosphatase: Bmur_1000.
* UMP <=> Uridine. UMP + H2O <=> Uridine + Orthophosphate (R00963, EC 3.1.3.5). Catalysed by 5'-nucleotidase: Bmur_0572; 5'-nucleotidase / UDP-sugar diphosphatase: Bmur_0581, Bmur_0998.
* UMP <=> Uracil. UMP + Diphosphate <=> Uracil + 5-Phospho-alpha-D-ribose 1-diphosphate (R00966, EC 2.4.2.9). Catalysed by pyrimidine operon attenuation protein / uracil phosphoribosyltransferase: Bmur_1935.
* Thiamin diphosphate <=> Thiamin monophosphate. Thiamin diphosphate + H2O <=> Thiamin monophosphate + Orthophosphate (R00615, EC 3.6.1.-). Catalysed by ribosome biogenesis GTPase / thiamine phosphate phosphatase: Bmur_0551.
* Thiamin diphosphate <=> Thiamin triphosphate. Thiamin diphosphate + ADP <=> Thiamin triphosphate + AMP (R11319, EC 2.7.4.3). Catalysed by adenylate kinase: Bmur_0521.
* Inositol 1-phosphate <=> myo-Inositol. Inositol 1-phosphate + H2O <=> myo-Inositol + Orthophosphate (R01185, EC 3.1.3.25). Catalysed by myo-inositol-1(or 4)-monophosphatase: Bmur_2598.
* meso-2,6-Diaminoheptanedioate <=> UDP-N-acetylmuramoyl-L-alanyl-gamma-D-glutamyl-meso-2,6-diaminopimelate. ATP + UDP-N-acetylmuramoyl-L-alanyl-D-glutamate + meso-2,6-Diaminoheptanedioate <=> ADP + Orthophosphate + UDP-N-acetylmuramoyl-L-alanyl-gamma-D-glutamyl-meso-2,6-diaminopimelate (R02788, EC 6.3.2.13). Catalysed by UDP-N-acetylmuramoyl-L-alanyl-D-glutamate--2,6-diaminopimelate ligase: Bmur_2802.
* UDP-N-acetylmuramoyl-L-alanyl-gamma-D-glutamyl-meso-2,6-diaminopimelate <=> UDP-N-acetylmuramoyl-L-alanyl-D-glutamyl-6-carboxy-L-lysyl-D-alanyl-D-alanine. ATP + UDP-N-acetylmuramoyl-L-alanyl-gamma-D-glutamyl-meso-2,6-diaminopimelate + D-Alanyl-D-alanine <=> ADP + Orthophosphate + UDP-N-acetylmuramoyl-L-alanyl-D-glutamyl-6-carboxy-L-lysyl-D-alanyl-D-alanine (R04617, EC 6.3.2.10). Catalysed by UDP-N-acetylmuramoyl-tripeptide--D-alanyl-D-alanine ligase: Bmur_0193.
* UDP-N-acetylmuramoyl-L-alanyl-D-glutamyl-6-carboxy-L-lysyl-D-alanyl-D-alanine <=> Undecaprenyl-diphospho-N-acetylmuramoyl-L-alanyl-D-glutamyl-meso-2,6-diaminopimeloyl-D-alanyl-D-alanine. UDP-N-acetylmuramoyl-L-alanyl-D-glutamyl-6-carboxy-L-lysyl-D-alanyl-D-alanine + di-trans,poly-cis-Undecaprenyl phosphate <=> UMP + Undecaprenyl-diphospho-N-acetylmuramoyl-L-alanyl-D-glutamyl-meso-2,6-diaminopimeloyl-D-alanyl-D-alanine (R05630, EC 2.7.8.13). Catalysed by phospho-N-acetylmuramoyl-pentapeptide-transferase: Bmur_1787.
* Undecaprenyl-diphospho-N-acetylmuramoyl-L-alanyl-D-glutamyl-meso-2,6-diaminopimeloyl-D-alanyl-D-alanine <=> Undecaprenyl-diphospho-N-acetylmuramoyl-(N-acetylglucosamine)-L-alanyl-D-glutamyl-meso-2,6-diaminopimeloyl-D-alanyl-D-alanine. Undecaprenyl-diphospho-N-acetylmuramoyl-L-alanyl-D-glutamyl-meso-2,6-diaminopimeloyl-D-alanyl-D-alanine + UDP-N-acetyl-alpha-D-glucosamine <=> Undecaprenyl-diphospho-N-acetylmuramoyl-(N-acetylglucosamine)-L-alanyl-D-glutamyl-meso-2,6-diaminopimeloyl-D-alanyl-D-alanine + UDP (R05032, EC 2.4.1.227). Catalysed by UDP-N-acetylglucosamine--N-acetylmuramyl-(pentapeptide) pyrophosphoryl-undecaprenol N-acetylglucosamine transferase: Bmur_0410.
* UDP-glucose <=> D-Glucose 1-phosphate. UDP-glucose + H2O <=> UMP + D-Glucose 1-phosphate (R00287, EC 3.6.1.9). Catalysed by nucleoside triphosphate diphosphatase: Bmur_1000.
* Sucrose <=> D-Glucose + D-Fructose. Sucrose + H2O <=> D-Fructose + D-Glucose (R00801, EC 3.2.1.26). Catalysed by beta-fructofuranosidase: Bmur_0254.
* alpha,alpha'-Trehalose 6-phosphate <=> D-Glucose. H2O + alpha,alpha'-Trehalose 6-phosphate <=> D-Glucose + D-Glucose 6-phosphate (R00837, EC 3.2.1.93). Catalysed by trehalose-6-phosphate hydrolase: Bmur_0078.
* Cellobiose <=> D-Glucose. Cellobiose + H2O <=> 2 D-Glucose (R00306, EC 3.2.1.21). Catalysed by beta-glucosidase: Bmur_0251.
* Cellodextrin <=> Cellobiose. Cellodextrin + (n-2) H2O <=> (n-2) D-Glucose + Cellobiose (R02887, EC 3.2.1.21). Catalysed by beta-glucosidase: Bmur_0251.
* beta-D-Glucoside <=> D-Glucose. beta-D-Glucoside + H2O <=> D-Glucose + ROH (R03527, EC 3.2.1.21). Catalysed by beta-glucosidase: Bmur_0251.
* D-Glucuronolactone <=> D-Glucarate. D-Glucuronolactone + NAD+ + 2 H2O <=> D-Glucarate + NADH + H+ (R02957, EC 1.2.1.3). Catalysed by aldehyde dehydrogenase (NAD+): Bmur_2688.
* L-Xylulose <=> L-Xylulose 1-phosphate. ATP + L-Xylulose <=> ADP + L-Xylulose 1-phosphate (R01902, EC 2.7.1.5). Catalysed by rhamnulokinase: Bmur_2493.
* Indole-3-acetaldehyde <=> Indole-3-acetate. Indole-3-acetaldehyde + NAD+ + H2O <=> Indole-3-acetate + NADH + H+ (R02678, EC 1.2.1.3). Catalysed by aldehyde dehydrogenase (NAD+): Bmur_2688.
* 3-Hydroxyanthranilate <=> Cinnavalininate. 2 3-Hydroxyanthranilate + 4 Oxygen <=> Cinnavalininate + 2 Superoxide + 2 Hydrogen peroxide + 2 H+ (R02670, EC 1.11.1.6). Catalysed by catalase: Bmur_0518.
* Nicotinate D-ribonucleotide <=> Nicotinate. Nicotinate D-ribonucleotide + Diphosphate + ADP + Orthophosphate <=> Nicotinate + 5-Phospho-alpha-D-ribose 1-diphosphate + ATP + H2O + H+ (R01724, EC 6.3.4.21). Catalysed by nicotinate phosphoribosyltransferase: Bmur_1944.
* Nicotinate <=> Nicotinamide. Nicotinamide + H2O <=> Nicotinate + Ammonia (R01268, EC 3.5.1.19). Catalysed by nicotinamidase/pyrazinamidase: Bmur_2683.
* Nicotinate D-ribonucleotide <=> Deamino-NAD+. Deamino-NAD+ + H2O <=> AMP + Nicotinate D-ribonucleotide (R03004, EC 3.6.1.9). Catalysed by nucleoside triphosphate diphosphatase: Bmur_1000.
* Nicotinate D-ribonucleotide <=> Nicotinate D-ribonucleoside. Nicotinate D-ribonucleotide + H2O <=> Nicotinate D-ribonucleoside + Orthophosphate (R03346, EC 3.1.3.5). Catalysed by 5'-nucleotidase: Bmur_0572; 5'-nucleotidase / UDP-sugar diphosphatase: Bmur_0581, Bmur_0998.
* Nicotinate D-ribonucleoside <=> Nicotinate. Nicotinate D-ribonucleoside + Orthophosphate <=> Nicotinate + alpha-D-Ribose 1-phosphate + H+ (R02295, EC 2.4.2.1). Catalysed by purine-nucleoside phosphorylase: Bmur_0295.
* NAD+ <=> NADP+. ATP + NAD+ <=> ADP + NADP+ (R00104, EC 2.7.1.23). Catalysed by NAD+ kinase: Bmur_2628.
* NAD+ <=> Nicotinamide. NAD+ + Histone N6-acetyl-L-lysine + H2O <=> Nicotinamide + Histone-L-lysine + O-Acetyl-ADP-ribose + H+ (R10633, EC 2.3.1.286). Catalysed by NAD-dependent protein deacetylase/lipoamidase: Bmur_1398.
* NAD+ <=> Nicotinamide. NAD+ + Protein N6-acetyl-L-lysine + H2O <=> Nicotinamide + Protein lysine + O-Acetyl-ADP-ribose + H+ (R10634, EC 2.3.1.286). Catalysed by NAD-dependent protein deacetylase/lipoamidase: Bmur_1398.
* dGDP <=> dGTP. dGTP + Pyruvate <=> dGDP + Phosphoenolpyruvate (R01858, EC 2.7.1.40). Catalysed by pyruvate kinase: Bmur_0462.
* dGDP <=> dGMP. ATP + dGMP <=> ADP + dGDP (R02090, EC 2.7.4.8). Catalysed by guanylate kinase: Bmur_2537.
* dCDP <=> dCMP. ATP + dCMP <=> ADP + dCDP (R01665, EC 2.7.4.25). Catalysed by CMP/dCMP kinase: Bmur_0695.
* L-Alanine <=> Pyruvate. L-Alanine + NAD+ + H2O <=> Pyruvate + Ammonia + NADH + H+ (R00396, EC 1.4.1.1). Catalysed by alanine dehydrogenase: Bmur_2630.
* L-Alanine <=> D-Alanine (R00401, EC 5.1.1.1). Catalysed by alanine racemase: Bmur_1337.
* 4-Guanidinobutanoate <=> 4-Aminobutanoate. L-Arginine + 4-Aminobutanoate <=> L-Ornithine + 4-Guanidinobutanoate (R01989, EC 2.1.4.1). Catalysed by glycine amidinotransferase: Bmur_0416.
* Indole <=> L-Tryptophan. L-Serine + Indole <=> L-Tryptophan + H2O (R00674, EC 4.2.1.20). Catalysed by tryptophan synthase alpha chain: Bmur_2127; tryptophan synthase beta chain: Bmur_0353, Bmur_2128.
* Pyridoxamine phosphate <=> Pyridoxamine. ATP + Pyridoxamine <=> ADP + Pyridoxamine phosphate (R02493, EC 2.7.1.35). Catalysed by pyridoxine kinase: Bmur_2757.
* O-Phospho-L-serine <=> L-Cysteine. O-Phospho-L-serine + Hydrogen sulfide <=> L-Cysteine + Orthophosphate (R07274, EC 2.5.1.47). Catalysed by cysteine synthase: Bmur_2709.
* Thiamine <=> 5-(2-Hydroxyethyl)-4-methylthiazole + 4-Amino-5-hydroxymethyl-2-methylpyrimidine. Thiamine + H2O <=> 4-Amino-5-hydroxymethyl-2-methylpyrimidine + 5-(2-Hydroxyethyl)-4-methylthiazole + H+ (R02133, EC 3.5.99.2). Catalysed by thiaminase (transcriptional activator TenA): Bmur_2169.
* 4-Amino-5-aminomethyl-2-methylpyrimidine <=> 4-Amino-5-hydroxymethyl-2-methylpyrimidine. 4-Amino-5-aminomethyl-2-methylpyrimidine + H2O <=> 4-Amino-5-hydroxymethyl-2-methylpyrimidine + Ammonia (R09993, EC 3.5.99.2). Catalysed by thiaminase (transcriptional activator TenA): Bmur_2169.
* Thymidine <=> dTMP. ATP + Thymidine <=> ADP + dTMP (R01567, EC 2.7.1.21). Catalysed by thymidine kinase: Bmur_1364.
* dTTP <=> dTMP. dTTP + H2O <=> dTMP + Diphosphate (R11323, EC 3.6.1.9). Catalysed by nucleoside triphosphate diphosphatase: Bmur_1000.
* Thymidine <=> dTMP. dTMP + H2O <=> Thymidine + Orthophosphate (R01569, EC 3.1.3.5). Catalysed by 5'-nucleotidase: Bmur_0572; 5'-nucleotidase / UDP-sugar diphosphatase: Bmur_0581, Bmur_0998.
* 7,8-Diaminononanoate <=> 8-Amino-7-(carboxyamino)nonanoate. 7,8-Diaminononanoate + CO2 <=> 8-Amino-7-(carboxyamino)nonanoate (R12933, EC 6.3.3.3). Catalysed by dethiobiotin synthetase: Bmur_1752.
* Biotin <=> Biotinyl-5'-AMP. ATP + Biotin <=> Diphosphate + Biotinyl-5'-AMP (R01074, EC 6.3.4.15). Catalysed by BirA family transcriptional regulator, biotin operon repressor / biotin---[acetyl-CoA-carboxylase] ligase: Bmur_0927, Bmur_1754.
* Biotinyl-5'-AMP <=> Holo-[carboxylase]. Biotinyl-5'-AMP + Apo-[carboxylase] <=> AMP + Holo-[carboxylase] (R05145, EC 6.3.4.15). Catalysed by BirA family transcriptional regulator, biotin operon repressor / biotin---[acetyl-CoA-carboxylase] ligase: Bmur_0927, Bmur_1754.
* Starch <=> Dextrin. Starch <=> Dextrin + Maltose (R02112, EC 3.2.1.133). Catalysed by cyclomaltodextrinase / maltogenic alpha-amylase / neopullulanase: Bmur_0916.
* Cyclomaltodextrin <=> Maltodextrin. Cyclomaltodextrin + H2O <=> Maltodextrin (R03122, EC 3.2.1.54). Catalysed by cyclomaltodextrinase / maltogenic alpha-amylase / neopullulanase: Bmur_0916.

Name of this pathway: Metabolic pathways - Brachyspira murdochii
KEGG pathway brm01100
